Pathway: Sulfur cycle - Thermococcus paralvinellae
KEGG pathway ths01320
Organism: Thermococcus paralvinellae (Prokaryotes > Archaea > Methanobacteriota > Thermococcus)
The steps and any description are KEGG's general ones. This genome's genes are matched to them by orthology.
Class: Pathway map

[Assimilatory sulfate reduction, sulfate => H2S (module M00176, partly present)]
Step 1: Sulfate => Adenylyl sulfate. ATP + Sulfate <=> Diphosphate + Adenylyl sulfate (R00529, EC 2.7.7.4). Catalysed by sulfate adenylyltransferase: TES1_2007.
Step 2: Adenylyl sulfate => 3'-Phosphoadenylyl sulfate. ATP + Adenylyl sulfate <=> ADP + 3'-Phosphoadenylyl sulfate (R00509, EC 2.7.1.25). Catalysed by adenylylsulfate kinase: TES1_2012.
Step 3: 3'-Phosphoadenylyl sulfate => Sulfite. Thioredoxin + 3'-Phosphoadenylyl sulfate <=> Thioredoxin disulfide + Sulfite + Adenosine 3',5'-bisphosphate (R02021, EC 1.8.4.8). Catalysed by phosphoadenosine phosphosulfate reductase: TES1_1253.
Step 4: Sulfite => Hydrogen sulfide. Reaction R00858 or R00859. No gene is listed for this step.

[Further reactions]
* Links Hydrogen sulfide and Sulfur. Hydrogen sulfide + NAD+ <=> Sulfur + NADH + H+ (R10419, EC 1.8.1.18). Catalysed by CoA-dependent NAD(P)H sulfur oxidoreductase: TES1_0076.
* Links Hydrogen sulfide and Sulfur. Hydrogen sulfide + NADP+ <=> Sulfur + NADPH + H+ (R10438, EC 1.8.1.18). Catalysed by CoA-dependent NAD(P)H sulfur oxidoreductase: TES1_0076.

[Modules complete in this genome]
* Sulfur reduction, sulfur => sulfide (M00986)
